Biosynthesis of secondary metabolites - Kosakonia oryzae (part 1 of 3)
KEGG pathway kor01110
Organism: Kosakonia oryzae (Prokaryotes > Bacteria > Enterobacteria > Kosakonia)
Projected from a reference pathway through KEGG orthologs, so not all of it need apply to this organism.
Class: Pathway map

## Heme biosynthesis, plants and bacteria, glutamate => heme (module M00121, complete in this genome)
1. L-Glutamate <=> L-Glutamyl-tRNA(Glu). tRNA(Glu) + L-Glutamate + ATP <=> L-Glutamyl-tRNA(Glu) + Diphosphate + AMP (R05578, EC 6.1.1.17). Catalysed by glutamyl-tRNA synthetase: gltX (AWR26_07270).
2. L-Glutamyl-tRNA(Glu) <=> (S)-4-Amino-5-oxopentanoate. L-Glutamyl-tRNA(Glu) + NADPH + H+ <=> (S)-4-Amino-5-oxopentanoate + tRNA(Glu) + NADP+ (R04109, EC 1.2.1.70). Catalysed by glutamyl-tRNA reductase: hemA (AWR26_11540).
3. (S)-4-Amino-5-oxopentanoate <=> 5-Aminolevulinate. 5-Aminolevulinate <=> (S)-4-Amino-5-oxopentanoate (R02272, EC 5.4.3.8). Catalysed by glutamate-1-semialdehyde 2,1-aminomutase: hemL (AWR26_20745).
4. 5-Aminolevulinate <=> Porphobilinogen. 2 5-Aminolevulinate <=> Porphobilinogen + 2 H2O (R00036, EC 4.2.1.24). Catalysed by porphobilinogen synthase: hemB (AWR26_04910), hemB (AWR26_19685).
5. Porphobilinogen <=> Hydroxymethylbilane. 4 Porphobilinogen + H2O <=> Hydroxymethylbilane + 4 Ammonia (R00084, EC 2.5.1.61). Catalysed by hydroxymethylbilane synthase: hemC (AWR26_24165).
6. Hydroxymethylbilane <=> Uroporphyrinogen III. Hydroxymethylbilane <=> Uroporphyrinogen III + H2O (R03165, EC 4.2.1.75). Catalysed by uroporphyrinogen-III synthase: hemD (AWR26_24170).
7. Uroporphyrinogen III <=> Coproporphyrinogen III. Uroporphyrinogen III <=> Coproporphyrinogen III + 4 CO2 (R03197, EC 4.1.1.37). Catalysed by uroporphyrinogen decarboxylase: hemE (AWR26_25325).
8. Coproporphyrinogen III <=> Protoporphyrinogen IX. Coproporphyrinogen III + Oxygen <=> Protoporphyrinogen IX + 2 CO2 + 2 H2O (R03220, EC 1.3.3.3). Catalysed by coproporphyrinogen III oxidase: hemF (AWR26_07125). Alternatively: Coproporphyrinogen III + 2 S-Adenosyl-L-methionine <=> Protoporphyrinogen IX + 2 CO2 + 2 L-Methionine + 2 5'-Deoxyadenosine (R06895, EC 1.3.98.3). Catalysed by oxygen-independent coproporphyrinogen III oxidase: hemN (AWR26_26010).
9. Protoporphyrinogen IX => Protoporphyrin. Protoporphyrinogen IX + 3 Quinone <=> Protoporphyrin + 3 Hydroquinone (R09489, EC 1.3.5.3). Catalysed by menaquinone-dependent protoporphyrinogen oxidase: hemG (AWR26_23935). Alternatively: Protoporphyrinogen IX + 3 Acceptor <=> Protoporphyrin + 3 Reduced acceptor (R12605, EC 1.3.99.-). Catalysed by protoporphyrinogen IX oxidase: AWR26_14035.
10. Protoporphyrin <=> Heme. Protoporphyrin + Fe2+ <=> Heme + 2 H+ (R00310, EC 4.98.1.1). Catalysed by protoporphyrin/coproporphyrin ferrochelatase: hemH (AWR26_18980).

## Valine/isoleucine biosynthesis, pyruvate => valine / 2-oxobutanoate => isoleucine (module M00019, complete in this genome)
1. Pyruvate <=> (S)-2-Acetolactate. (S)-2-Acetolactate + CO2 <=> 2 Pyruvate (R00226, EC 2.2.1.6). Catalysed by acetolactate synthase I/II/III large subunit: ilvB (AWR26_00125), alsS (AWR26_03625), ilvI (AWR26_21085), AWR26_24320; acetolactate synthase I/III small subunit: ilvN (AWR26_00130), ilvN (AWR26_21080); acetolactate synthase II small subunit: ilvM (AWR26_24315).
2. (S)-2-Acetolactate <=> 3-Hydroxy-3-methyl-2-oxobutanoic acid (R05071, EC 1.1.1.86). Catalysed by ketol-acid reductoisomerase: ilvC (AWR26_24290).
3. 3-Hydroxy-3-methyl-2-oxobutanoic acid <=> (R)-2,3-Dihydroxy-3-methylbutanoate. (R)-2,3-Dihydroxy-3-methylbutanoate + NADP+ <=> 3-Hydroxy-3-methyl-2-oxobutanoic acid + NADPH + H+ (R04440, EC 1.1.1.86). Catalysed by ketol-acid reductoisomerase: ilvC.
* Alternative to steps 2-3: (S)-2-Acetolactate => (R)-2,3-Dihydroxy-3-methylbutanoate. (R)-2,3-Dihydroxy-3-methylbutanoate + NADP+ <=> (S)-2-Acetolactate + NADPH + H+ (R04439, EC 1.1.1.86). Catalysed by ketol-acid reductoisomerase: ilvC.
4. (R)-2,3-Dihydroxy-3-methylbutanoate <=> 3-Methyl-2-oxobutanoic acid. (R)-2,3-Dihydroxy-3-methylbutanoate <=> 3-Methyl-2-oxobutanoic acid + H2O (R04441, EC 4.2.1.9). Catalysed by dihydroxy-acid dehydratase: ilvD (AWR26_24305).
5. 3-Methyl-2-oxobutanoic acid <=> L-Valine. L-Valine + 2-Oxoglutarate <=> 3-Methyl-2-oxobutanoic acid + L-Glutamate (R01214, EC 2.6.1.42). Catalysed by branched-chain amino acid aminotransferase: ilvE (AWR26_24310).
6. New starting compound: 2-Oxobutanoate <=> (S)-2-Aceto-2-hydroxybutanoate. Pyruvate + 2-Oxobutanoate <=> (S)-2-Aceto-2-hydroxybutanoate + CO2 (R08648, EC 2.2.1.6). Catalysed by acetolactate synthase I/II/III large subunit: ilvB, alsS, ilvI, AWR26_24320; acetolactate synthase I/III small subunit: ilvN; acetolactate synthase II small subunit: ilvM.
7. (S)-2-Aceto-2-hydroxybutanoate <=> (R)-3-Hydroxy-3-methyl-2-oxopentanoate (R05069, EC 1.1.1.86). Catalysed by ketol-acid reductoisomerase: ilvC.
8. (R)-3-Hydroxy-3-methyl-2-oxopentanoate <=> (R)-2,3-Dihydroxy-3-methylpentanoate. (R)-2,3-Dihydroxy-3-methylpentanoate + NADP+ <=> (R)-3-Hydroxy-3-methyl-2-oxopentanoate + NADPH + H+ (R05068, EC 1.1.1.86). Catalysed by ketol-acid reductoisomerase: ilvC.
9. (R)-2,3-Dihydroxy-3-methylpentanoate <=> (S)-3-Methyl-2-oxopentanoic acid. (R)-2,3-Dihydroxy-3-methylpentanoate <=> (S)-3-Methyl-2-oxopentanoic acid + H2O (R05070, EC 4.2.1.9). Catalysed by dihydroxy-acid dehydratase: ilvD.
10. (S)-3-Methyl-2-oxopentanoic acid <=> L-Isoleucine. L-Isoleucine + 2-Oxoglutarate <=> (S)-3-Methyl-2-oxopentanoic acid + L-Glutamate (R02199, EC 2.6.1.42). Catalysed by branched-chain amino acid aminotransferase: ilvE.

## Histidine biosynthesis, PRPP => histidine (module M00026, complete in this genome)
1. 5-Phospho-alpha-D-ribose 1-diphosphate <=> 1-(5-Phospho-D-ribosyl)-ATP. 1-(5-Phospho-D-ribosyl)-ATP + Diphosphate <=> ATP + 5-Phospho-alpha-D-ribose 1-diphosphate (R01071, EC 2.4.2.17). Catalysed by ATP phosphoribosyltransferase: hisG (AWR26_09125).
2. 1-(5-Phospho-D-ribosyl)-ATP <=> Phosphoribosyl-AMP. 1-(5-Phospho-D-ribosyl)-ATP + H2O <=> Phosphoribosyl-AMP + Diphosphate (R04035, EC 3.6.1.31). Catalysed by phosphoribosyl-AMP cyclohydrolase / phosphoribosyl-ATP pyrophosphohydrolase: AWR26_09090.
3. Phosphoribosyl-AMP <=> 5-(5-Phospho-D-ribosylaminoformimino)-1-(5-phosphoribosyl)-imidazole-4-carboxamide. Phosphoribosyl-AMP + H2O <=> 5-(5-Phospho-D-ribosylaminoformimino)-1-(5-phosphoribosyl)-imidazole-4-carboxamide (R04037, EC 3.5.4.19). Catalysed by phosphoribosyl-AMP cyclohydrolase / phosphoribosyl-ATP pyrophosphohydrolase: AWR26_09090.
4. 5-(5-Phospho-D-ribosylaminoformimino)-1-(5-phosphoribosyl)-imidazole-4-carboxamide <=> N-(5'-Phospho-D-1'-ribulosylformimino)-5-amino-1-(5''-phospho-D-ribosyl)-4-imidazolecarboxamide (R04640, EC 5.3.1.16). Catalysed by phosphoribosylformimino-5-aminoimidazole carboxamide ribotide isomerase: hisA (AWR26_09100).
5. N-(5'-Phospho-D-1'-ribulosylformimino)-5-amino-1-(5''-phospho-D-ribosyl)-4-imidazolecarboxamide <=> D-erythro-1-(Imidazol-4-yl)glycerol 3-phosphate. N-(5'-Phospho-D-1'-ribulosylformimino)-5-amino-1-(5''-phospho-D-ribosyl)-4-imidazolecarboxamide + L-Glutamine <=> D-erythro-1-(Imidazol-4-yl)glycerol 3-phosphate + 1-(5'-Phosphoribosyl)-5-amino-4-imidazolecarboxamide + L-Glutamate (R04558, EC 4.3.2.10). Catalysed by imidazole glycerol-phosphate synthase subunit HisF: hisF (AWR26_09095); imidazole glycerol-phosphate synthase subunit HisH: hisH (AWR26_09105).
6. D-erythro-1-(Imidazol-4-yl)glycerol 3-phosphate <=> 3-(Imidazol-4-yl)-2-oxopropyl phosphate. D-erythro-1-(Imidazol-4-yl)glycerol 3-phosphate <=> 3-(Imidazol-4-yl)-2-oxopropyl phosphate + H2O (R03457, EC 4.2.1.19). Catalysed by imidazoleglycerol-phosphate dehydratase / histidinol-phosphatase: hisB (AWR26_09110).
7. 3-(Imidazol-4-yl)-2-oxopropyl phosphate <=> L-Histidinol phosphate. L-Histidinol phosphate + 2-Oxoglutarate <=> 3-(Imidazol-4-yl)-2-oxopropyl phosphate + L-Glutamate (R03243, EC 2.6.1.9). Catalysed by histidinol-phosphate aminotransferase: hisC (AWR26_09115).
8. L-Histidinol phosphate <=> L-Histidinol. L-Histidinol phosphate + H2O <=> L-Histidinol + Orthophosphate (R03013, EC 3.1.3.15). Catalysed by imidazoleglycerol-phosphate dehydratase / histidinol-phosphatase: hisB; histidinol-phosphatase: AWR26_14215.
9. L-Histidinol <=> L-Histidinal. L-Histidinol + NAD+ <=> L-Histidinal + NADH + H+ (R03012, EC 1.1.1.23). Catalysed by histidinol dehydrogenase: hisD (AWR26_09120).
10. L-Histidinal <=> L-Histidine. L-Histidinal + H2O + NAD+ <=> L-Histidine + NADH + H+ (R01163, EC 1.1.1.23). Catalysed by histidinol dehydrogenase: hisD.

## Riboflavin biosynthesis, plants and bacteria, GTP => riboflavin/FMN/FAD (module M00125, complete in this genome)
1. GTP <=> 2,5-Diamino-6-(5-phospho-D-ribosylamino)pyrimidin-4(3H)-one. GTP + 4 H2O <=> Formate + 2,5-Diamino-6-(5-phospho-D-ribosylamino)pyrimidin-4(3H)-one + 2 Orthophosphate (R00425, EC 3.5.4.25). Catalysed by GTP cyclohydrolase II: ribA (AWR26_11880).
2. 2,5-Diamino-6-(5-phospho-D-ribosylamino)pyrimidin-4(3H)-one <=> 5-Amino-6-(5'-phosphoribosylamino)uracil. 2,5-Diamino-6-(5-phospho-D-ribosylamino)pyrimidin-4(3H)-one + H2O <=> 5-Amino-6-(5'-phosphoribosylamino)uracil + Ammonia (R03459, EC 3.5.4.26). Catalysed by diaminohydroxyphosphoribosylaminopyrimidine deaminase / 5-amino-6-(5-phosphoribosylamino)uracil reductase: ribD (AWR26_19375).
3. 5-Amino-6-(5'-phosphoribosylamino)uracil <=> 5-Amino-6-(5'-phospho-D-ribitylamino)uracil. 5-Amino-6-(5'-phospho-D-ribitylamino)uracil + NADP+ <=> 5-Amino-6-(5'-phosphoribosylamino)uracil + NADPH + H+ (R03458, EC 1.1.1.193). Catalysed by diaminohydroxyphosphoribosylaminopyrimidine deaminase / 5-amino-6-(5-phosphoribosylamino)uracil reductase: ribD.
4. 5-Amino-6-(5'-phospho-D-ribitylamino)uracil <=> 5-Amino-6-(1-D-ribitylamino)uracil. 5-Amino-6-(5'-phospho-D-ribitylamino)uracil + H2O <=> 5-Amino-6-(1-D-ribitylamino)uracil + Orthophosphate (R07280, EC 3.1.3.104). Catalysed by FMN hydrolase / 5-amino-6-(5-phospho-D-ribitylamino)uracil phosphatase: yigB (AWR26_24130).
5. New starting compound: D-Ribulose 5-phosphate <=> L-3,4-Dihydroxybutan-2-one 4-phosphate. D-Ribulose 5-phosphate <=> L-3,4-Dihydroxybutan-2-one 4-phosphate + Formate (R07281, EC 4.1.99.12). Catalysed by 3,4-dihydroxy 2-butanone 4-phosphate synthase: ribB (AWR26_03210).
6. 5-Amino-6-(1-D-ribitylamino)uracil + L-3,4-Dihydroxybutan-2-one 4-phosphate <=> 6,7-Dimethyl-8-(D-ribityl)lumazine. 5-Amino-6-(1-D-ribitylamino)uracil + L-3,4-Dihydroxybutan-2-one 4-phosphate <=> 6,7-Dimethyl-8-(D-ribityl)lumazine + 2 H2O + Orthophosphate (R04457, EC 2.5.1.78). Catalysed by 6,7-dimethyl-8-ribityllumazine synthase: ribE (AWR26_19370).
7. 6,7-Dimethyl-8-(D-ribityl)lumazine <=> Riboflavin. 2 6,7-Dimethyl-8-(D-ribityl)lumazine <=> Riboflavin + 5-Amino-6-(1-D-ribitylamino)uracil (R00066, EC 2.5.1.9). Catalysed by riboflavin synthase: AWR26_14175.
8. Riboflavin <=> FMN. ATP + Riboflavin <=> ADP + FMN (R00549, EC 2.7.1.26). Catalysed by riboflavin kinase / FMN adenylyltransferase: ribF (AWR26_21310).
9. FMN <=> FAD. ATP + FMN <=> Diphosphate + FAD (R00161, EC 2.7.7.2). Catalysed by riboflavin kinase / FMN adenylyltransferase: ribF.

## Menaquinone biosynthesis, chorismate (+ polyprenyl-PP) => menaquinol (module M00116, complete in this genome)
1. Chorismate <=> Isochorismate (R01717, EC 5.4.4.2). Catalysed by isochorismate synthase: entC (AWR26_18295); menaquinone-specific isochorismate synthase: menF (AWR26_08160).
2. Isochorismate <=> 2-Succinyl-5-enolpyruvyl-6-hydroxy-3-cyclohexene-1-carboxylate. Isochorismate + 2-Oxoglutarate <=> 2-Succinyl-5-enolpyruvyl-6-hydroxy-3-cyclohexene-1-carboxylate + CO2 (R08165, EC 2.2.1.9). Catalysed by 2-succinyl-5-enolpyruvyl-6-hydroxy-3-cyclohexene-1-carboxylate synthase: menD (AWR26_08165).
3. 2-Succinyl-5-enolpyruvyl-6-hydroxy-3-cyclohexene-1-carboxylate <=> (1R,6R)-6-Hydroxy-2-succinylcyclohexa-2,4-diene-1-carboxylate. 2-Succinyl-5-enolpyruvyl-6-hydroxy-3-cyclohexene-1-carboxylate <=> (1R,6R)-6-Hydroxy-2-succinylcyclohexa-2,4-diene-1-carboxylate + Pyruvate (R08166, EC 4.2.99.20). Catalysed by 2-succinyl-6-hydroxy-2,4-cyclohexadiene-1-carboxylate synthase: menH (AWR26_08170).
4. (1R,6R)-6-Hydroxy-2-succinylcyclohexa-2,4-diene-1-carboxylate <=> 2-Succinylbenzoate. 2-Succinylbenzoate + H2O <=> (1R,6R)-6-Hydroxy-2-succinylcyclohexa-2,4-diene-1-carboxylate (R04031, EC 4.2.1.113). Catalysed by o-succinylbenzoate synthase: menC (AWR26_08180).
5. 2-Succinylbenzoate <=> 2-Succinylbenzoyl-CoA. ATP + 2-Succinylbenzoate + CoA <=> AMP + Diphosphate + 2-Succinylbenzoyl-CoA (R04030, EC 6.2.1.26). Catalysed by o-succinylbenzoate---CoA ligase: menE (AWR26_08185).
6. 2-Succinylbenzoyl-CoA <=> 1,4-Dihydroxy-2-naphthoyl-CoA. 2-Succinylbenzoyl-CoA <=> 1,4-Dihydroxy-2-naphthoyl-CoA + H2O (R07263, EC 4.1.3.36). Catalysed by naphthoate synthase: menB (AWR26_08175).
7. 1,4-Dihydroxy-2-naphthoyl-CoA <=> 1,4-Dihydroxy-2-naphthoate. 1,4-Dihydroxy-2-naphthoyl-CoA + H2O <=> 1,4-Dihydroxy-2-naphthoate + CoA (R07262, EC 3.1.2.28). Catalysed by 1,4-dihydroxy-2-naphthoyl-CoA hydrolase: menI (AWR26_14290).
8. 1,4-Dihydroxy-2-naphthoate + all-trans-Polyprenyl diphosphate <=> Demethylmenaquinol. all-trans-Polyprenyl diphosphate + 1,4-Dihydroxy-2-naphthoate <=> Demethylmenaquinol + Diphosphate + CO2 (R10757, EC 2.5.1.74). Catalysed by 1,4-dihydroxy-2-naphthoate polyprenyltransferase: menA (AWR26_25635).
9. Demethylmenaquinol <=> Menaquinol. Demethylmenaquinol + S-Adenosyl-L-methionine <=> Menaquinol + S-Adenosyl-L-homocysteine (R09736, EC 2.1.1.163). Catalysed by demethylmenaquinone methyltransferase / 2-methoxy-6-polyprenyl-1,4-benzoquinol methylase: ubiE (AWR26_24010).

## Ubiquinone biosynthesis, prokaryotes, chorismate (+ polyprenyl-PP) => ubiquinol (module M00117, complete in this genome)
1. Chorismate <=> 4-Hydroxybenzoate. 4-Hydroxybenzoate + Pyruvate <=> Chorismate (R01302, EC 4.1.3.40). Catalysed by chorismate lyase: ubiC (AWR26_23735).
2. 4-Hydroxybenzoate + all-trans-Polyprenyl diphosphate <=> 4-Hydroxy-3-polyprenylbenzoate. all-trans-Polyprenyl diphosphate + 4-Hydroxybenzoate <=> 4-Hydroxy-3-polyprenylbenzoate + Diphosphate (R05000, EC 2.5.1.39). Catalysed by 4-hydroxybenzoate polyprenyltransferase: ubiA (AWR26_23730).
3. 4-Hydroxy-3-polyprenylbenzoate <=> 2-Polyprenylphenol. 2-Polyprenylphenol + CO2 <=> 4-Hydroxy-3-polyprenylbenzoate (R04985, EC 4.1.1.98). Catalysed by 4-hydroxy-3-polyprenylbenzoate decarboxylase: ubiD (AWR26_23970); flavin prenyltransferase: AWR26_04205, AWR26_04805, AWR26_07940.
4. 2-Polyprenylphenol <=> 2-Polyprenyl-6-hydroxyphenol. 2-Polyprenylphenol + NADPH + H+ + Oxygen <=> 2-Polyprenyl-6-hydroxyphenol + NADP+ + H2O (R08768, EC 1.14.13.240). Catalysed by 2-polyprenylphenol 6-hydroxylase: ubiI (AWR26_04100).
5. 2-Polyprenyl-6-hydroxyphenol <=> 2-Polyprenyl-6-methoxyphenol. 2-Polyprenyl-6-hydroxyphenol + S-Adenosyl-L-methionine <=> 2-Polyprenyl-6-methoxyphenol + S-Adenosyl-L-homocysteine (R08769, EC 2.1.1.222). Catalysed by 2-polyprenyl-6-hydroxyphenyl methylase / 3-demethylubiquinone-9 3-methyltransferase: ubiG (AWR26_08245).
6. 2-Polyprenyl-6-methoxyphenol <=> 2-Methoxy-6-all-trans-polyprenyl-1,4-benzoquinol. 2-Polyprenyl-6-methoxyphenol + Oxygen <=> 2-Methoxy-6-all-trans-polyprenyl-1,4-benzoquinol + H2O (R12658, EC 1.14.13.-). Catalysed by 2-octaprenyl-6-methoxyphenol hydroxylase: ubiH (AWR26_04095).
7. 2-Methoxy-6-all-trans-polyprenyl-1,4-benzoquinol <=> 5-Methoxy-2-methyl-3-(all-trans-polyprenyl)benzene-1,4-diol. S-Adenosyl-L-methionine + 2-Methoxy-6-all-trans-polyprenyl-1,4-benzoquinol <=> S-Adenosyl-L-homocysteine + 5-Methoxy-2-methyl-3-(all-trans-polyprenyl)benzene-1,4-diol (R09737, EC 2.1.1.201). Catalysed by demethylmenaquinone methyltransferase / 2-methoxy-6-polyprenyl-1,4-benzoquinol methylase: ubiE.
8. 5-Methoxy-2-methyl-3-(all-trans-polyprenyl)benzene-1,4-diol <=> 3-Demethylubiquinol. 5-Methoxy-2-methyl-3-(all-trans-polyprenyl)benzene-1,4-diol + Reduced acceptor + Oxygen <=> 3-Demethylubiquinol + Acceptor + H2O (R12067, EC 1.14.99.60). Catalysed by 3-demethoxyubiquinol 3-hydroxylase: ubiF (AWR26_17795).
9. 3-Demethylubiquinol <=> Ubiquinol. S-Adenosyl-L-methionine + 3-Demethylubiquinol <=> S-Adenosyl-L-homocysteine + Ubiquinol (R12657, EC 2.1.1.64). Catalysed by 2-polyprenyl-6-hydroxyphenyl methylase / 3-demethylubiquinone-9 3-methyltransferase: ubiG.

## C5 isoprenoid biosynthesis, non-mevalonate pathway (module M00096, complete in this genome)
1. D-Glyceraldehyde 3-phosphate + Pyruvate <=> 1-Deoxy-D-xylulose 5-phosphate. Pyruvate + D-Glyceraldehyde 3-phosphate <=> 1-Deoxy-D-xylulose 5-phosphate + CO2 (R05636, EC 2.2.1.7). Catalysed by 1-deoxy-D-xylulose-5-phosphate synthase: dxs (AWR26_19345).
2. 1-Deoxy-D-xylulose 5-phosphate <=> 2-C-Methyl-D-erythritol 4-phosphate. 2-C-Methyl-D-erythritol 4-phosphate + NADP+ <=> 1-Deoxy-D-xylulose 5-phosphate + NADPH + H+ (R05688, EC 1.1.1.267). Catalysed by 1-deoxy-D-xylulose-5-phosphate reductoisomerase: ispC (AWR26_20655).
3. 2-C-Methyl-D-erythritol 4-phosphate <=> 4-(Cytidine 5'-diphospho)-2-C-methyl-D-erythritol. 2-C-Methyl-D-erythritol 4-phosphate + CTP <=> 4-(Cytidine 5'-diphospho)-2-C-methyl-D-erythritol + Diphosphate (R05633, EC 2.7.7.60). Catalysed by 2-C-methyl-D-erythritol 4-phosphate cytidylyltransferase: ispD (AWR26_04765).
4. 4-(Cytidine 5'-diphospho)-2-C-methyl-D-erythritol <=> 2-Phospho-4-(cytidine 5'-diphospho)-2-C-methyl-D-erythritol. 4-(Cytidine 5'-diphospho)-2-C-methyl-D-erythritol + ATP <=> 2-Phospho-4-(cytidine 5'-diphospho)-2-C-methyl-D-erythritol + ADP (R05634, EC 2.7.1.148). Catalysed by 4-diphosphocytidyl-2-C-methyl-D-erythritol kinase: ispE (AWR26_11530).
5. 2-Phospho-4-(cytidine 5'-diphospho)-2-C-methyl-D-erythritol <=> 2-C-Methyl-D-erythritol 2,4-cyclodiphosphate. 2-Phospho-4-(cytidine 5'-diphospho)-2-C-methyl-D-erythritol <=> 2-C-Methyl-D-erythritol 2,4-cyclodiphosphate + CMP (R05637, EC 4.6.1.12). Catalysed by 2-C-methyl-D-erythritol 2,4-cyclodiphosphate synthase: ispF (AWR26_04770).
6. 2-C-Methyl-D-erythritol 2,4-cyclodiphosphate <=> 1-Hydroxy-2-methyl-2-butenyl 4-diphosphate. 2-C-Methyl-D-erythritol 2,4-cyclodiphosphate + 2 Reduced ferredoxin <=> 1-Hydroxy-2-methyl-2-butenyl 4-diphosphate + H2O + 2 Oxidized ferredoxin (R08689, EC 1.17.7.1). Catalysed by (E)-4-hydroxy-3-methylbut-2-enyl-diphosphate synthase: ispG (AWR26_06810). Alternatively: 1-Hydroxy-2-methyl-2-butenyl 4-diphosphate + H2O + Oxidized flavodoxin <=> 2-C-Methyl-D-erythritol 2,4-cyclodiphosphate + Reduced flavodoxin (R10859, EC 1.17.7.3). Catalysed by (E)-4-hydroxy-3-methylbut-2-enyl-diphosphate synthase: ispG.
7. 1-Hydroxy-2-methyl-2-butenyl 4-diphosphate <=> Isopentenyl diphosphate. 1-Hydroxy-2-methyl-2-butenyl 4-diphosphate + 2 Reduced ferredoxin + 2 H+ <=> Isopentenyl diphosphate + 2 Oxidized ferredoxin + H2O (R05884, EC 1.17.7.4). Catalysed by 4-hydroxy-3-methylbut-2-en-1-yl diphosphate reductase: ispH (AWR26_21290).
8. Isopentenyl diphosphate <=> Dimethylallyl diphosphate (R01123, EC 5.3.3.2). Catalysed by isopentenyl-diphosphate Delta-isomerase: idi (AWR26_04195).

## Siroheme biosynthesis, glutamyl-tRNA => siroheme (module M00846, complete in this genome)
1. L-Glutamyl-tRNA(Glu) <=> (S)-4-Amino-5-oxopentanoate. Reaction R04109 (hemA), as in step 2 of module M00121.
2. (S)-4-Amino-5-oxopentanoate <=> 5-Aminolevulinate. Reaction R02272 (hemL), as in step 3 of module M00121.
3. 5-Aminolevulinate <=> Porphobilinogen. Reaction R00036 (hemB), as in step 4 of module M00121.
4. Porphobilinogen <=> Hydroxymethylbilane. Reaction R00084 (hemC), as in step 5 of module M00121.
5. Hydroxymethylbilane <=> Uroporphyrinogen III. Reaction R03165 (hemD), as in step 6 of module M00121.
6. Uroporphyrinogen III <=> Precorrin 2. 2 S-Adenosyl-L-methionine + Uroporphyrinogen III <=> 2 S-Adenosyl-L-homocysteine + Precorrin 2 (R03194, EC 2.1.1.107). Catalysed by uroporphyrin-III C-methyltransferase / precorrin-2 dehydrogenase / sirohydrochlorin ferrochelatase: cobA (AWR26_01845), cobA (AWR26_04735); uroporphyrin-III C-methyltransferase: hemX (AWR26_24175).
7. Precorrin 2 <=> Sirohydrochlorin. Precorrin 2 + NAD+ <=> Sirohydrochlorin + NADH + H+ (R03947, EC 1.3.1.76). Catalysed by uroporphyrin-III C-methyltransferase / precorrin-2 dehydrogenase / sirohydrochlorin ferrochelatase: cobA.
8. Sirohydrochlorin <=> Siroheme. Siroheme + 2 H+ <=> Fe2+ + Sirohydrochlorin (R02864, EC 4.99.1.4). Catalysed by uroporphyrin-III C-methyltransferase / precorrin-2 dehydrogenase / sirohydrochlorin ferrochelatase: cobA.

## Ubiquinone biosynthesis, O2-independent, prokaryotes, chorismate (+ polyprenyl-PP) => ubiquinol (module M00989, complete in this genome)
1. Chorismate <=> 4-Hydroxybenzoate. Reaction R01302 (ubiC), as in step 1 of module M00117.
2. 4-Hydroxybenzoate + all-trans-Polyprenyl diphosphate <=> 4-Hydroxy-3-polyprenylbenzoate. Reaction R05000 (ubiA), as in step 2 of module M00117.
3. 4-Hydroxy-3-polyprenylbenzoate <=> 2-Polyprenylphenol. Reaction R04985 (ubiD, AWR26_04205, AWR26_04805, AWR26_07940), as in step 3 of module M00117.
4. 2-Polyprenylphenol <=> 2-Polyprenyl-6-hydroxyphenol. 2-Polyprenylphenol + Prephenate + Acceptor <=> 2-Polyprenyl-6-hydroxyphenol + Phenylpyruvate + CO2 + Reduced acceptor (R13439, EC 1.97.1.15). Catalysed by 2-(all-trans-polyprenyl)phenol 6-hydroxylase (prephenate) UbiU: AWR26_02780; 2-(all-trans-polyprenyl)phenol 6-hydroxylase (prephenate) UbiV: AWR26_02775.
5. 2-Polyprenyl-6-hydroxyphenol <=> 2-Polyprenyl-6-methoxyphenol. Reaction R08769 (ubiG), as in step 5 of module M00117.
6. 2-Polyprenyl-6-methoxyphenol <=> 2-Methoxy-6-all-trans-polyprenyl-1,4-benzoquinol. 2-Polyprenyl-6-methoxyphenol + Prephenate + Acceptor <=> 2-Methoxy-6-all-trans-polyprenyl-1,4-benzoquinol + Phenylpyruvate + CO2 + Reduced acceptor (R13440, EC 1.97.1.15). Catalysed by 2-(all-trans-polyprenyl)phenol 6-hydroxylase (prephenate) UbiU: AWR26_02780; 2-(all-trans-polyprenyl)phenol 6-hydroxylase (prephenate) UbiV: AWR26_02775.
7. 2-Methoxy-6-all-trans-polyprenyl-1,4-benzoquinol <=> 5-Methoxy-2-methyl-3-(all-trans-polyprenyl)benzene-1,4-diol. Reaction R09737 (ubiE), as in step 7 of module M00117.
8. 5-Methoxy-2-methyl-3-(all-trans-polyprenyl)benzene-1,4-diol <=> 3-Demethylubiquinol. 5-Methoxy-2-methyl-3-(all-trans-polyprenyl)benzene-1,4-diol + Prephenate + Acceptor <=> 3-Demethylubiquinol + Phenylpyruvate + CO2 + Reduced acceptor (R13441, EC 1.97.1.15). Catalysed by 2-(all-trans-polyprenyl)phenol 6-hydroxylase (prephenate) UbiU: AWR26_02780; 2-(all-trans-polyprenyl)phenol 6-hydroxylase (prephenate) UbiV: AWR26_02775.
9. 3-Demethylubiquinol <=> Ubiquinol. Reaction R12657 (ubiG), as in step 9 of module M00117.

## Shikimate pathway, phosphoenolpyruvate + erythrose-4P => chorismate (module M00022, complete in this genome)
1. Phosphoenolpyruvate + D-Erythrose 4-phosphate <=> 2-Dehydro-3-deoxy-D-arabino-heptonate 7-phosphate. Phosphoenolpyruvate + D-Erythrose 4-phosphate + H2O <=> 2-Dehydro-3-deoxy-D-arabino-heptonate 7-phosphate + Orthophosphate (R01826, EC 2.5.1.54). Catalysed by 3-deoxy-7-phosphoheptulonate synthase: aroF (AWR26_06435), aroH (AWR26_14680), aroG (AWR26_17445).
2. 2-Dehydro-3-deoxy-D-arabino-heptonate 7-phosphate <=> 3-Dehydroquinate. 2-Dehydro-3-deoxy-D-arabino-heptonate 7-phosphate <=> 3-Dehydroquinate + Orthophosphate (R03083, EC 4.2.3.4). Catalysed by 3-dehydroquinate synthase: aroB (AWR26_01815).
3. 3-Dehydroquinate <=> 3-Dehydroshikimate. 3-Dehydroquinate <=> 3-Dehydroshikimate + H2O (R03084, EC 4.2.1.10). Catalysed by 3-dehydroquinate dehydratase II: aroQ (AWR26_02365), AWR26_11390.
4. 3-Dehydroshikimate <=> Shikimate. Shikimate + NADP+ <=> 3-Dehydroshikimate + NADPH + H+ (R02413, EC 1.1.1.25). Catalysed by shikimate dehydrogenase: aroE (AWR26_02255).
5. Shikimate <=> Shikimate 3-phosphate. ATP + Shikimate <=> ADP + Shikimate 3-phosphate (R02412, EC 2.7.1.71). Catalysed by shikimate kinase: aroK (AWR26_01810), aroL (AWR26_19605).
6. Shikimate 3-phosphate <=> 5-O-(1-Carboxyvinyl)-3-phosphoshikimate. Phosphoenolpyruvate + Shikimate 3-phosphate <=> Orthophosphate + 5-O-(1-Carboxyvinyl)-3-phosphoshikimate (R03460, EC 2.5.1.19). Catalysed by 3-phosphoshikimate 1-carboxyvinyltransferase: aroA (AWR26_16440).
7. 5-O-(1-Carboxyvinyl)-3-phosphoshikimate <=> Chorismate. 5-O-(1-Carboxyvinyl)-3-phosphoshikimate <=> Chorismate + Orthophosphate (R01714, EC 4.2.3.5). Catalysed by chorismate synthase: aroC (AWR26_07845).

## Tryptophan biosynthesis, chorismate => tryptophan (module M00023, complete in this genome)
1. Chorismate <=> Anthranilate. Chorismate + Ammonia <=> Anthranilate + Pyruvate + H2O (R00985, EC 4.1.3.27). Catalysed by anthranilate synthase component I: AWR26_11825; anthranilate synthase/phosphoribosyltransferase: trpD (AWR26_11820). Alternatively: Chorismate + L-Glutamine <=> Anthranilate + Pyruvate + L-Glutamate (R00986, EC 4.1.3.27). Catalysed by anthranilate synthase component I: AWR26_11825; anthranilate synthase/phosphoribosyltransferase: trpD.
2. Anthranilate <=> N-(5-Phospho-D-ribosyl)anthranilate. N-(5-Phospho-D-ribosyl)anthranilate + Diphosphate <=> Anthranilate + 5-Phospho-alpha-D-ribose 1-diphosphate (R01073, EC 2.4.2.18). Catalysed by anthranilate synthase/phosphoribosyltransferase: trpD.
3. N-(5-Phospho-D-ribosyl)anthranilate <=> 1-(2-Carboxyphenylamino)-1-deoxy-D-ribulose 5-phosphate (R03509, EC 5.3.1.24). Catalysed by indole-3-glycerol phosphate synthase / phosphoribosylanthranilate isomerase: trpCF (AWR26_11815).
4. 1-(2-Carboxyphenylamino)-1-deoxy-D-ribulose 5-phosphate <=> Indoleglycerol phosphate. 1-(2-Carboxyphenylamino)-1-deoxy-D-ribulose 5-phosphate <=> Indoleglycerol phosphate + CO2 + H2O (R03508, EC 4.1.1.48). Catalysed by indole-3-glycerol phosphate synthase / phosphoribosylanthranilate isomerase: trpCF.
5. Indoleglycerol phosphate <=> L-Tryptophan. L-Serine + Indoleglycerol phosphate <=> L-Tryptophan + D-Glyceraldehyde 3-phosphate + H2O (R02722, EC 4.2.1.20). Catalysed by tryptophan synthase alpha chain: trpA (AWR26_11805); tryptophan synthase beta chain: trpB (AWR26_11810).

## Glyoxylate cycle (module M00012, complete in this genome)
1. Acetyl-CoA + Oxaloacetate <=> Citrate. Citrate + CoA <=> Acetyl-CoA + H2O + Oxaloacetate (R00351, EC 2.3.3.1, 2.3.3.5). Catalysed by citrate synthase: AWR26_17605; 2-methylcitrate synthase: AWR26_19985.
2. Citrate <=> cis-Aconitate. Citrate <=> cis-Aconitate + H2O (R01325, EC 4.2.1.3). Catalysed by aconitate hydratase 2 / 2-methylisocitrate dehydratase: acnB (AWR26_12485), acnB (AWR26_20880); aconitate hydratase A / 2-methylisocitrate dehydratase: acnA (AWR26_11875).
3. cis-Aconitate <=> Isocitrate. Isocitrate <=> cis-Aconitate + H2O (R01900, EC 4.2.1.3). Catalysed by aconitate hydratase 2 / 2-methylisocitrate dehydratase: acnB; aconitate hydratase A / 2-methylisocitrate dehydratase: acnA.
4. Isocitrate <=> Glyoxylate. Isocitrate <=> Succinate + Glyoxylate (R00479, EC 4.1.3.1). Catalysed by isocitrate/methylisocitrate lyase: aceA (AWR26_23875).
5. Acetyl-CoA + Glyoxylate <=> (S)-Malate. (S)-Malate + CoA <=> Acetyl-CoA + H2O + Glyoxylate (R00472, EC 2.3.3.9). Catalysed by malate synthase: aceB (AWR26_23880).
6. (S)-Malate <=> Oxaloacetate. (S)-Malate + NAD+ <=> Oxaloacetate + NADH + H+ (R00342, EC 1.1.1.37). Catalysed by malate dehydrogenase: mdh (AWR26_02465).

## Threonine biosynthesis, aspartate => homoserine => threonine (module M00018, complete in this genome)
1. L-Aspartate <=> 4-Phospho-L-aspartate. ATP + L-Aspartate <=> ADP + 4-Phospho-L-aspartate (R00480, EC 2.7.2.4). Catalysed by aspartate kinase: lysC (AWR26_13145), lysC (AWR26_23810); bifunctional aspartokinase / homoserine dehydrogenase 1: thrA (AWR26_21385); bifunctional aspartokinase / homoserine dehydrogenase 2: AWR26_25590.
2. 4-Phospho-L-aspartate <=> L-Aspartate 4-semialdehyde. L-Aspartate 4-semialdehyde + Orthophosphate + NADP+ <=> 4-Phospho-L-aspartate + NADPH + H+ (R02291, EC 1.2.1.11). Catalysed by aspartate-semialdehyde dehydrogenase: asd (AWR26_01630).
3. L-Aspartate 4-semialdehyde <=> L-Homoserine. L-Homoserine + NAD+ <=> L-Aspartate 4-semialdehyde + NADH + H+ (R01773, EC 1.1.1.3). Catalysed by bifunctional aspartokinase / homoserine dehydrogenase 1: thrA; bifunctional aspartokinase / homoserine dehydrogenase 2: AWR26_25590. Alternatively: L-Homoserine + NADP+ <=> L-Aspartate 4-semialdehyde + NADPH + H+ (R01775, EC 1.1.1.3). Catalysed by bifunctional aspartokinase / homoserine dehydrogenase 1: thrA; bifunctional aspartokinase / homoserine dehydrogenase 2: AWR26_25590.
4. L-Homoserine <=> O-Phospho-L-homoserine. ATP + L-Homoserine <=> ADP + O-Phospho-L-homoserine (R01771, EC 2.7.1.39). Catalysed by homoserine kinase: thrB (AWR26_21380).
5. O-Phospho-L-homoserine <=> L-Threonine. O-Phospho-L-homoserine + H2O <=> L-Threonine + Orthophosphate (R01466, EC 4.2.3.1). Catalysed by threonine synthase: thrC (AWR26_21375).

## Trehalose biosynthesis, D-glucose-1P => trehalose (module M00565, complete in this genome)
1. D-Glucose 1-phosphate <=> ADP-glucose. ATP + D-Glucose 1-phosphate <=> Diphosphate + ADP-glucose (R00948, EC 2.7.7.27). Catalysed by glucose-1-phosphate adenylyltransferase: glgC (AWR26_01645).
2. ADP-glucose <=> Amylose. ADP-glucose + Amylose <=> ADP + Amylose (R02421, EC 2.4.1.21). Catalysed by starch synthase: glgA (AWR26_01650).
3. Amylose <=> Starch (R02110, EC 2.4.1.18). Catalysed by 1,4-alpha-glucan branching enzyme: glgB (AWR26_01635).
4. Starch <=> Maltodextrin. Starch + n H2O <=> (n+1) Maltodextrin (R11261, EC 3.2.1.68). Catalysed by isoamylase: glgX (AWR26_13195).
5. Maltodextrin <=> 1-alpha-D-[(1->4)-alpha-D-Glucosyl](n-1)-alpha-D-glucopyranoside (R01824, EC 5.4.99.15). Catalysed by (1->4)-alpha-D-glucan 1-alpha-D-glucosylmutase: treY (AWR26_13200).
6. 1-alpha-D-[(1->4)-alpha-D-Glucosyl](n-1)-alpha-D-glucopyranoside <=> alpha,alpha-Trehalose. 1-alpha-D-[(1->4)-alpha-D-Glucosyl](n-1)-alpha-D-glucopyranoside + H2O <=> alpha,alpha-Trehalose + Maltodextrin (R11256, EC 3.2.1.141). Catalysed by maltooligosyltrehalose trehalohydrolase: treZ (AWR26_13205).

## Pantothenate biosynthesis, valine/L-aspartate => pantothenate (module M00119, complete in this genome)
1. L-Valine <=> 3-Methyl-2-oxobutanoic acid. Reaction R01214 (ilvE), as in step 5 of module M00019.
2. 3-Methyl-2-oxobutanoic acid <=> 2-Dehydropantoate. 5,10-Methylenetetrahydrofolate + 3-Methyl-2-oxobutanoic acid + H2O <=> Tetrahydrofolate + 2-Dehydropantoate (R01226, EC 2.1.2.11). Catalysed by 3-methyl-2-oxobutanoate hydroxymethyltransferase: panB (AWR26_20810).
3. 2-Dehydropantoate <=> (R)-Pantoate. (R)-Pantoate + NADP+ <=> 2-Dehydropantoate + NADPH + H+ (R02472, EC 1.1.1.169). Catalysed by 2-dehydropantoate 2-reductase: AWR26_04290, panE (AWR26_19320), AWR26_19960.
4. New starting compound: L-Aspartate <=> beta-Alanine. L-Aspartate <=> beta-Alanine + CO2 (R00489, EC 4.1.1.11). Catalysed by aspartate 1-decarboxylase: panD (AWR26_20820).
